Organism: Mus musculus
Category: Metabolic
Propagated by homology from PW017839

## Description
A triglyceride (TG, triacylglycerol, TAG, or triacylglyceride) is an ester derived from glycerol and three fatty acids. Triglycerides are the main constituents of body fat in humans and other animals, as well as vegetable fat. They are also present in the blood to enable the bidirectional transference of adipose fat and blood glucose from the liver, and are a major component of human skin oils (Wikipedia). De novo biosynthesis of triglycerides is also known as the phosphatidic acid pathway, and it is mainly associated with the liver and adipose tissue. All membrane-localized enzymes are coloured dark green in the image. First, dihydroxyacetone phosphate (or glycerone phosphate) from glycolysis is used by the cytosolic enzyme glycerol-3-phosphate dehydrogenase [NAD(+)] to synthesize sn-glycerol 3-phosphate. Second, the mitochondrial outer membrane enzyme glycerol-3-phosphate acyltransferase esterifies an acyl-group to the sn-1 position of sn-glycerol 3-phosphate to form 1-acyl-sn-glycerol 3-phosphate (lysophosphatidic acid or LPA). The next three steps are localized to the endoplasmic reticulum membrane. The enzyme 1-acyl-sn-glycerol-3-phosphate acyltransferase converts LPA into phosphatidic acid (1,2-diacyl-sn-glycerol 3-phosphate) by esterifying an acyl-group to the sn-2 position of the glycerol backbone. Next, magnesium-dependent phosphatidate phosphatase catalyzes the conversion of phosphatidic acid into diacylglycerol. Last, the enzyme diacylglycerol O-acyltransferase synthesizes triacylglycerol from diacylglycerol and a fatty acyl-CoA.

## Reactions and transport
1. NADH + Dihydroxyacetone phosphate + Hydrogen Ion => NAD + Glycerol 3-phosphate; enzyme: Glycerol-3-phosphate dehydrogenase [NAD(+)], cytoplasmic (Gpd1)
2. Pentadecanoyl-CoA + Glycerol 3-phosphate => Coenzyme A + LPA(15:0/0:0); enzyme: Glycerol-3-phosphate acyltransferase 1, mitochondrial (Gpam)
3. Transport: LPA(15:0/0:0) [Mitochondrial Outer Membrane] => LPA(15:0/0:0) [Endoplasmic Reticulum Membrane]
4. Pentadecanoyl-CoA + LPA(15:0/0:0) => Coenzyme A + PA(15:0/15:0); enzyme: 1-acyl-sn-glycerol-3-phosphate acyltransferase beta (Agpat2)
5. Water + PA(15:0/15:0) => Phosphate + DG(15:0/15:0/0:0); enzyme: Phosphatidate phosphatase LPIN1 (Lpin1)
6. gamma-Linolenoyl-CoA + DG(15:0/15:0/0:0) => Coenzyme A + TG(15:0/15:0/18:3(6Z,9Z,12Z)); enzyme: Diacylglycerol O-acyltransferase 1 (Dgat1)

## Linked pathways
Glycolysis via Dihydroxyacetone phosphate

## Proteins
Diacylglycerol O-acyltransferase 1 (Dgat1, Q9Z2A7); Glycerol-3-phosphate acyltransferase 1, mitochondrial (Gpam, Q61586); Phosphatidate phosphatase LPIN1 (Lpin1, Q91ZP3); 1-acyl-sn-glycerol-3-phosphate acyltransferase beta (Agpat2, Q8K3K7); Glycerol-3-phosphate dehydrogenase [NAD(+)], cytoplasmic (Gpd1, P13707)

## Metabolites
Coenzyme A; DG(15:0/15:0/0:0); Dihydroxyacetone phosphate; Glycerol 3-phosphate; Hydrogen Ion; LPA(15:0/0:0); NAD; NADH; PA(15:0/15:0); Pentadecanoyl-CoA; Phosphate; TG(15:0/15:0/18:3(6Z,9Z,12Z)); Water; gamma-Linolenoyl-CoA

## References
PMID 8944226

Pathway: De Novo Triacylglycerol Biosynthesis TG(15:0/15:0/18:3(6Z,9Z,12Z)) (SMP0064751, PW065761)